Desulfovibrio_1 (cgj-tang/MAMBO_MCMC_run): Folate biosynthesis
Organism: Nitratidesulfovibrio vulgaris DP4
13 reactions and 10 genes.
The model file names no subsystems; reactions are grouped by the subsystem or pathway that their identifiers have in BiGG, VMH, KEGG or MetaCyc, so a group may be only a fragment of its pathway.

1. ATP 2 amino 4 hydroxy 6 hydroxymethyl 7 8 dihydropteridine 6 pyrophosphotransferase, EC 2.7.6.3
   ATP + 6-hydroxymethyl dihydropterin <=> AMP + H+ + 2-Amino-4-hydroxy-6-hydroxymethyl-7-8-dihydropteridinediphosphate  (cytosol_0)
   Genes: fig|391774.8.peg.1635

2. 2 amino 4 hydroxy 6 hydroxymethyl 7 8 dihydropteridine diphosphate 4 aminobenzoate 2 amino 4 hydroxydihydropteridine 6 methenyltransferase, EC 2.5.1.15
   ABEE + 2-Amino-4-hydroxy-6-hydroxymethyl-7-8-dihydropteridinediphosphate => PPi + H+ + Dihydropteroate  (cytosol_0)
   Genes: fig|391774.8.peg.1997

3. 2 amino 4 hydroxy 6 hydroxymethyl 7 8 dihydropteridine 4 aminobenzoate 2 amino 4 hydroxydihydropteridine 6 methenyltransferase, EC 2.5.1.15
   ABEE + 6-hydroxymethyl dihydropterin <=> H2O + Dihydropteroate  (cytosol_0)
   Genes: fig|391774.8.peg.1997

4. 7,8-dihydropteroate:L-glutamate ligase (ADP-forming), EC 6.3.2.12, 6.3.2.17
   ATP + L-Glutamate + Dihydropteroate => ADP + Phosphate + H+ + Dihydrofolate  (cytosol_0)
   Genes: (fig|391774.8.peg.655) and (fig|391774.8.peg.655)

5. 5 6 7 8 tetrahydrobiopterin NAD oxidoreductase, EC 1.5.1.34, 1.6.99.7
   NADH + H+ + Dihydrobiopterin <=> NAD + Tetrahydrobiopterin  (cytosol_0)
   Genes: fig|391774.8.peg.406

6. 5 6 7 8 tetrahydrobiopterin NADP oxidoreductase, EC 1.5.1.34
   NADPH + H+ + Dihydrobiopterin <=> NADP + Tetrahydrobiopterin  (cytosol_0)
   Genes: fig|391774.8.peg.406

7. chorismate:L-glutamine aminotransferase, EC 2.6.1.85
   L-Glutamine + Chorismate <=> L-Glutamate + ADC  (cytosol_0)
   Genes: (fig|391774.8.peg.2835) or (fig|391774.8.peg.2702) or (fig|391774.8.peg.2836)

8. Tetrahydrofolate:L-glutamate gamma-ligase (ADP-forming), EC 6.3.2.17
   ATP + L-Glutamate + Tetrahydrofolate => ADP + Phosphate + H+ + THF-L-glutamate  (cytosol_0)
   Genes: (fig|391774.8.peg.655) and (fig|391774.8.peg.655)

9. 4-amino-4-deoxychorismate pyruvate-lyase, EC 4.1.3.38
   ADC => Pyruvate + H+ + ABEE  (cytosol_0)
   Genes: fig|391774.8.peg.2837

10. GTP 8 9 hydrolase, EC 3.5.4.16
   H2O + GTP => Formamidopyrimidine nucleoside triphosphate  (cytosol_0)
   Genes: (fig|391774.8.peg.644) or (fig|391774.8.peg.2730)

11. formamidopyrimidine nucleoside triphosphate amidohydrolase, EC 3.5.4.16
   H2O + Formamidopyrimidine nucleoside triphosphate <=> Formate + H+ + 2,5-Diaminopyrimidine nucleoside triphosphate  (cytosol_0)
   Genes: (fig|391774.8.peg.644) or (fig|391774.8.peg.2730)

12. 2 5 Diaminopyrimidine nucleoside triphosphate mutase, EC 3.5.4.16
   2,5-Diaminopyrimidine nucleoside triphosphate <=> 2,5-Diamino-6-(5'-triphosphoryl-3',4'-trihydroxy-2'-oxopentyl)- amino-4-oxopyrimidine  (cytosol_0)
   Genes: (fig|391774.8.peg.644) or (fig|391774.8.peg.2730)

13. 2 Amino 4 hydroxy 6 erythro 1 2 3 trihydroxypropyl dihydropteridine triphosphate hydrolase, EC 3.5.4.16
   2,5-Diamino-6-(5'-triphosphoryl-3',4'-trihydroxy-2'-oxopentyl)- amino-4-oxopyrimidine => H2O + 7,8-Dihydroneopterin 3'-triphosphate  (cytosol_0)
   Genes: (fig|391774.8.peg.644) or (fig|391774.8.peg.2730)